One subsystem of 2022527.0 (lanl/friendlyNets), a genome-scale metabolic model of Prevotella sp. 885: 3 reactions.
The model file names no subsystems; reactions are grouped by the subsystem or pathway that their identifiers have in BiGG, VMH, KEGG or MetaCyc, so a group may be only a fragment of its pathway.

reaction | equation | compartment | EC | gene rule | PMID
RXN-9277 | NADPH + O2 + H+ + 3-Octaprenyl-4-hydroxybenzoate => 3,4-dihydroxy-5-all-trans-octaprenylbenzoate + H2O + NADP | cytosol | 1.14.13.- | - | -
3-octaprenyl-4,5-dihydroxybenzoate methyltransferase | S-Adenosyl-L-methionine + 3,4-dihydroxy-5-all-trans-octaprenylbenzoate => S-Adenosyl-homocysteine + H+ + 3-(3,7,11,15,19,23-octamethyltetracosa-2,6,10,14,18,22-hexaenyl) -4-hydroxy-5-methoxy-benzoic acid | cytosol | 2.1.1.114 | - | -
RXN-9283 | 3-(3,7,11,15,19,23-octamethyltetracosa-2,6,10,14,18,22-hexaenyl) -4-hydroxy-5-methoxy-benzoic acid + H+ => CO2 + 2-Octaprenyl-6-methoxyphenol | cytosol | 4.1.1.- | - | -

Subsystem: ubiquinol-8 biosynthesis (eukaryotic)